A KEGG organism pathway
Organism: Pseudoxanthomonas suwonensis J1 (Prokaryotes > Bacteria > other Gammaproteobacteria > Pseudoxanthomonas)
Genes are placed on KEGG's reference pathway by orthology. The organism may not use every step.

## Reaction sequence 1 (genes listed for only part of it)
1. Chorismate <=> 4-Hydroxybenzoate. 4-Hydroxybenzoate + Pyruvate <=> Chorismate (R01302, EC 4.1.3.40). Catalysed by chorismate lyase / 3-hydroxybenzoate synthase: WQ53_09330.
2. 4-Hydroxybenzoate + all-trans-Polyprenyl diphosphate => 4-Hydroxy-3-polyprenylbenzoate. all-trans-Polyprenyl diphosphate + 4-Hydroxybenzoate <=> 4-Hydroxy-3-polyprenylbenzoate + Diphosphate (R05000, EC 2.5.1.39). Catalysed by 4-hydroxybenzoate polyprenyltransferase: ubiA (WQ53_08615).
3. 4-Hydroxy-3-polyprenylbenzoate => 2-Polyprenylphenol. Reaction R04985. No gene is listed for this step.
4. 2-Polyprenylphenol => 2-Polyprenyl-6-hydroxyphenol. Reaction R08768. No gene is listed for this step.
5. 2-Polyprenyl-6-hydroxyphenol => 2-Polyprenyl-6-methoxyphenol. 2-Polyprenyl-6-hydroxyphenol + S-Adenosyl-L-methionine <=> 2-Polyprenyl-6-methoxyphenol + S-Adenosyl-L-homocysteine (R08769, EC 2.1.1.222). Catalysed by 2-polyprenyl-6-hydroxyphenyl methylase / 3-demethylubiquinone-9 3-methyltransferase: WQ53_01340.
6. 2-Polyprenyl-6-methoxyphenol => 2-Methoxy-6-all-trans-polyprenyl-1,4-benzoquinol. 2-Polyprenyl-6-methoxyphenol + Oxygen <=> 2-Methoxy-6-all-trans-polyprenyl-1,4-benzoquinol + H2O (R12658, EC 1.14.13.-). Catalysed by 2-octaprenyl-6-methoxyphenol hydroxylase: WQ53_11865.
7. 2-Methoxy-6-all-trans-polyprenyl-1,4-benzoquinol => 5-Methoxy-2-methyl-3-(all-trans-polyprenyl)benzene-1,4-diol. S-Adenosyl-L-methionine + 2-Methoxy-6-all-trans-polyprenyl-1,4-benzoquinol <=> S-Adenosyl-L-homocysteine + 5-Methoxy-2-methyl-3-(all-trans-polyprenyl)benzene-1,4-diol (R09737, EC 2.1.1.201). Catalysed by demethylmenaquinone methyltransferase / 2-methoxy-6-polyprenyl-1,4-benzoquinol methylase: WQ53_06550.
8. 5-Methoxy-2-methyl-3-(all-trans-polyprenyl)benzene-1,4-diol => 3-Demethylubiquinol. 5-Methoxy-2-methyl-3-(all-trans-polyprenyl)benzene-1,4-diol + Reduced acceptor + Oxygen <=> 3-Demethylubiquinol + Acceptor + H2O (R12067, EC 1.14.99.60). Catalysed by 3-demethoxyubiquinol 3-hydroxylase: WQ53_11870; 3-demethoxyubiquinol 3-hydroxylase: WQ53_06095.
9. 3-Demethylubiquinol => Ubiquinol. S-Adenosyl-L-methionine + 3-Demethylubiquinol <=> S-Adenosyl-L-homocysteine + Ubiquinol (R12657, EC 2.1.1.64). Catalysed by 2-polyprenyl-6-hydroxyphenyl methylase / 3-demethylubiquinone-9 3-methyltransferase: WQ53_01340.

## Further reactions
* 1,4-Dihydroxy-2-naphthoyl-CoA => 1,4-Dihydroxy-2-naphthoate. 1,4-Dihydroxy-2-naphthoyl-CoA + H2O <=> 1,4-Dihydroxy-2-naphthoate + CoA (R07262, EC 3.1.2.28). Catalysed by 1,4-dihydroxy-2-naphthoyl-CoA hydrolase: WQ53_07465.
* Demethylmenaquinol => Menaquinol. Demethylmenaquinol + S-Adenosyl-L-methionine <=> Menaquinol + S-Adenosyl-L-homocysteine (R09736, EC 2.1.1.163). Catalysed by demethylmenaquinone methyltransferase / 2-methoxy-6-polyprenyl-1,4-benzoquinol methylase: WQ53_06550.
* Phylloquinone => Phylloquinol. Phylloquinone + NADH + H+ <=> Phylloquinol + NAD+ (R03816, EC 1.6.5.2). Catalysed by NAD(P)H dehydrogenase (quinone): WQ53_03925, WQ53_02550.
* Links 2-Polyprenyl-3-methyl-6-methoxy-1,4-benzoquinone and 2-Polyprenyl-3-methyl-5-hydroxy-6-methoxy-1,4-benzoquinone. 2-Polyprenyl-3-methyl-6-methoxy-1,4-benzoquinone + Reduced acceptor + Oxygen <=> 2-Polyprenyl-3-methyl-5-hydroxy-6-methoxy-1,4-benzoquinone + Acceptor + H2O (R08775, EC 1.14.13.-). Catalysed by 3-demethoxyubiquinol 3-hydroxylase: WQ53_11870; 3-demethoxyubiquinol 3-hydroxylase: WQ53_06095.
* Menaquinone => Menaquinol. Menaquinone + H+ + NADH <=> Menaquinol + NAD+ (R02964, EC 1.6.5.2). Catalysed by NAD(P)H dehydrogenase (quinone): WQ53_03925, WQ53_02550.
* 3-(4-Hydroxyphenyl)pyruvate => Homogentisate. 3-(4-Hydroxyphenyl)pyruvate + Oxygen <=> Homogentisate + CO2 (R02521, EC 1.13.11.27). Catalysed by 4-hydroxyphenylpyruvate dioxygenase: WQ53_10845.
* 2-Polyprenyl-6-methoxyphenol + Oxygen <=> 2-Polyprenyl-6-methoxy-1,4-benzoquinone + H2O (R08773, EC 1.14.13.-). Catalysed by 2-octaprenyl-6-methoxyphenol hydroxylase: WQ53_11865.
* 2-Polyprenyl-6-methoxy-1,4-benzoquinone + S-Adenosyl-L-methionine <=> 2-Polyprenyl-3-methyl-6-methoxy-1,4-benzoquinone + S-Adenosyl-L-homocysteine (R08774). Catalysed by demethylmenaquinone methyltransferase / 2-methoxy-6-polyprenyl-1,4-benzoquinol methylase: WQ53_06550.

The pathway described above: Ubiquinone and other terpenoid-quinone biosynthesis - Pseudoxanthomonas suwonensis J1
KEGG pathway psuw00130
Class: Metabolism > Metabolism of cofactors and vitamins

Ubiquinone (UQ), also called coenzyme Q, and plastoquinone (PQ) are electron carriers in oxidative phosphorylation and photosynthesis, respectively. The quinoid nucleus of ubiquinone is derived from the shikimate pathway; 4-hydroxybenzoate is directly formed from chorismate in bacteria, while it can be formed from either chorismate or tyrosine in yeast. The following biosynthesis of terpenoid moiety involves reactions of prenylation, decarboxylation, and three hydroxylations alternating with three methylations. The order of these reactions are somewhat different between bacteria and yeast. Phylloquinone (vitamin K1), menaquinone (vitamin K2), and tocopherol (vitamin E) are fat-soluble vitamins. Phylloquinone is a compound present in all photosynthetic plants serving as a cofactor for photosystem I-mediated electron transport. Menaquinone is an obligatory component of the electron-transfer pathway in bacteria.
